Fatty acid synthesis in an organism or community that the file does not name
Subsystem of SRR9205537.asm1 (Gibbons-Lab/2021_microbiome_course_data), a genome-scale metabolic model of an organism or community that the file does not name. It holds 4 reactions and 6 genes.
The model file names no subsystems; reactions are grouped by the subsystem or pathway that their identifiers have in BiGG, VMH, KEGG or MetaCyc, so a group may be only a fragment of its pathway.

- Dodecanoyl-ACP (n-C12:0ACP) + 2 H+ + Malonyl-[acyl-carrier protein] + NADPH -> Acyl carrier protein + CO2 + H2O + NADP+ + Cis-tetradec-7-enoyl-[acyl-carrier protein] (n-C14:1) in the cytosol. Fatty acid biosynthesis (n-C14:1), encoded by (k141_14_22 and k141_16_2 and k141_42_20) or (k141_14_22 and k141_16_2 and k141_42_20 and k141_50_57). MetaNetX MNXR99417.
- Acetyl-CoA + 23 H+ + 8 Malonyl CoA + 16 NADPH -> 8 CO2 + 9 CoA + 7 H2O + 16 NADP+ + Octadecanoate (n-C18:0) in the cytosol. B-ketoacyl synthetase (octadecanoate) (EC 2.3.1.41), encoded by (k141_14_22 and k141_16_2 and k141_37_209 and k141_50_57) or (k141_14_22 and k141_16_2 and k141_37_209 and k141_50_57 and k141_53_213). MetaNetX MNXR100911.
- Acetyl-CoA + 22 H+ + 8 Malonyl CoA + 15 NADPH -> 8 CO2 + 9 CoA + 7 H2O + 15 NADP+ + Octadecenoate (n-C18:1) in the cytosol. B-ketoacyl synthetase (n-C18:1), encoded by (k141_14_22 and k141_16_2 and k141_37_209 and k141_50_57) or (k141_14_22 and k141_16_2 and k141_37_209 and k141_50_57 and k141_53_213). MetaNetX MNXR100915.
- Acetyl-CoA + 19 H+ + 7 Malonyl CoA + 13 NADPH -> 7 CO2 + 8 CoA + 6 H2O + Hexadecenoate (n-C16:1) + 13 NADP+ in the cytosol. B-ketoacyl synthetase (n-C16:1), encoded by (k141_14_22 and k141_16_2 and k141_37_209 and k141_50_57) or (k141_14_22 and k141_16_2 and k141_37_209 and k141_50_57 and k141_53_213). MetaNetX MNXR100923.

Genes: k141_14_22, k141_16_2, k141_42_20, k141_50_57, k141_37_209, k141_53_213